Others in Enterococcus faecalis T8
Subsystem of AGORA2 Enterococcus faecalis T8, a genome-scale metabolic model of Enterococcus faecalis T8, version 2.01. It holds 4 reactions and 7 genes.

reaction | equation | compartment | EC | gene rule | PMID
PGAH: Protein glutamine amidohydrolase | Protein-Glutamine + H2O <=> Ammonium + Protein glutamate | cytosol | - | EFYG_RS14760 | -
TMPH: Trimetaphosphate hydrolase | H2O + Trimetaphosphate <=> H+ + triphosphate(5-) | cytosol | - | WP_002414945.1 | -
TPRDPCOAS: triphosphoribosyl-dephospho-CoA synthase | ATP + Dephospho-CoA + H+ <=> Adenine + 2-(5-triphosphoribosyl)-3-dephospho-CoA | cytosol | - | EFYG_RS12280 or EFYG_RS09380 or WP_002355212.1 or WP_002356624.1 | -
TRDOXOX: Peptide-methionine thioredoxin-disulfide S-oxidoreductase | H2O + Peptide-L-methionine + Oxidized thioredoxin <=> Peptide-L-methionine (R)-S-oxide + Reduced thioredoxin | cytosol | - | EFYG_RS16995 | -

Genes: EFYG_RS14760, WP_002414945.1, EFYG_RS12280, EFYG_RS09380, WP_002355212.1, WP_002356624.1, EFYG_RS16995